Path2Models BMID000000141142: Histidine metabolism
Organism: Corallococcus coralloides (strain ATCC 25202 / DSM 2259 / NBRC 100086 / M2)
13 reactions and 14 genes.
The model assigns no subsystems; reactions are grouped by the KEGG pathway of their KEGG reaction, so a group may be only a fragment of its pathway. Arrows are two-way because the pipeline did not curate directions.

- H(+) + H2O + 4-Imidazolone-5-propanoate <=> H(+) + N-formimidoyl-L-glutamate(1-) in the intracellular. 4-imidazolone-5-propanoate amidohydrolase (EC 3.5.2.7), encoded by COCOR_03554. KEGG R02288.
- H(+) + 4-Imidazolone-5-propanoate <=> H(+) + H2O + trans-urocanate in the intracellular. 4,5-Dihydro-4-oxo-5-imidazolepropanoate hydro-lyase (EC 4.2.1.49), encoded by COCOR_03556. KEGG R02914.
- NH4(+) + trans-urocanate <=> L-histidine zwitterion in the intracellular. L-histidine ammonia-lyase (urocanate-forming) (EC 4.3.1.3), encoded by COCOR_04659 or COCOR_05858. KEGG R01168.
- H2O + L-histidinal + NAD(+) <=> 2 H(+) + NADH(2-) + L-histidine zwitterion in the intracellular. L-histidinal:NAD+ oxidoreductase (EC 1.1.1.23), encoded by COCOR_03707. KEGG R01163.
- H(+) + NADH(2-) + L-histidinal <=> L-histidinol(1+) + NAD(+) in the intracellular. L-Histidinol:NAD+ oxidoreductase (EC 1.1.1.23), encoded by COCOR_03707. KEGG R03012.
- H2O + N(tele)-methylhistaminium + dioxygen <=> NH4(+) + hydrogen peroxide + 1-methylimidazole-4-acetaldehyde in the intracellular. N-Methylhistamine:oxygen oxidoreductase (deaminating) (copper-containing) (EC 1.4.3.4), encoded by COCOR_00756. KEGG R04674.
- ATP + 5-phosphoribosyl diphosphate <=> diphosphate(3-) + 1-(5-phospho-D-ribosyl)-ATP in the intracellular. 1-(5-phospho-D-ribosyl)-ATP:diphosphate phospho-alpha-D-ribosyl-transferase (EC 2.4.2.17), encoded by COCOR_03706. KEGG R01071.
- H(+) + diphosphate(3-) + 1-(5-phosphoribosyl)-5'-AMP <=> 1-(5-phospho-D-ribosyl)-ATP + H2O in the intracellular. Phosphoribosyl-ATP pyrophosphohydrolase (EC 3.6.1.31), encoded by COCOR_03714. KEGG R04035.
- 3-(imidazol-4-yl)-2-oxopropyl phosphate(2-) + L-glutamate <=> L-histidinol phosphate(1-) + 2-oxoglutarate in the intracellular. 5-Amino-2-oxopentanoate:2-oxoglutarate aminotransferase (EC 2.6.1.9), encoded by COCOR_03708 or COCOR_03904. KEGG R03243.
- 3-(imidazol-4-yl)-2-oxopropyl phosphate(2-) + H2O <=> D-erythro-1-(imidazol-4-yl)glycerol 3-phosphate(2-) in the intracellular. D-erythro-1-(Imidazol-4-yl)glycerol 3-phosphate hydro-lyase (EC 4.2.1.19), encoded by COCOR_03711. KEGG R03457.
- H(+) + D-erythro-1-(imidazol-4-yl)glycerol 3-phosphate(2-) + 5-amino-1-(5-phospho-D-ribosyl)imidazole-4-carboxamide(2-) + L-glutamate <=> 5-[(5-phospho-1-deoxy-D-ribulos-1-ylimino)methylamino]-1-(5-phospho-D-ribosyl)imidazole-4-carboxamide + L-glutamine zwitterion in the intracellular. R04558 (EC 2.4.2.-, 4.1.3.-), encoded by COCOR_03712 or COCOR_03709. KEGG R04558.
- 1-(5-phospho-D-ribosyl)-5-[(5-phospho-D-ribosylamino)methylideneamino]imidazole-4-carboxamide(4-) <=> 5-[(5-phospho-1-deoxy-D-ribulos-1-ylimino)methylamino]-1-(5-phospho-D-ribosyl)imidazole-4-carboxamide in the intracellular. N-(5'-Phospho-D-ribosylformimino)-5-amino-1- (5''-phospho-D-ribosyl)-4-imidazolecarboxamide ketol-isomerase (EC 5.3.1.16), encoded by COCOR_03710. KEGG R04640.
- 1-(5-phospho-D-ribosyl)-5-[(5-phospho-D-ribosylamino)methylideneamino]imidazole-4-carboxamide(4-) <=> 1-(5-phosphoribosyl)-5'-AMP + H2O in the intracellular. 1-(5-phospho-D-ribosyl)-AMP 1,6-hydrolase (EC 3.5.4.19), encoded by COCOR_03714. KEGG R04037.